One subsystem of Generated by homology with MetaCyc database (JunGeng/Microbiota-D3), a genome-scale metabolic model of an organism or community that the file does not name: 3 reactions and 2 genes.

reaction | equation | compartment | EC | gene rule | PMID
2'-deoxycytidine deaminase | 2'-deoxycytidine + H+ + H2O => ammonium + 2'-deoxyuridine | system | 3.5.4.5 | WP_003527680.1 | -
uracil phosphorylase;2'-deoxyuridine phosphorylase | 2'-deoxyuridine + phosphate <=> 2-deoxy-alpha-D-ribose 1-phosphate + uracil | system | 2.4.2.3, 2.4.2.2 | WP_003527676.1 | -
thymidine phosphorylase | phosphate + thymidine <=> 2-deoxy-alpha-D-ribose 1-phosphate + thymine | system | 2.4.2.2, 2.4.2.4 | WP_003527676.1 | -

Genes: WP_003527680.1, WP_003527676.1

Subsystem: pyrimidine deoxyribonucleosides degradation